Nucleotides and nucleic acids in an organism or community that the file does not name
Subsystem of CHCC10675 (Chrats-Melkonian/mi_cheese), a genome-scale metabolic model of an organism or community that the file does not name. It holds 8 reactions and 6 genes.
The model file names no subsystems; reactions are grouped by the subsystem or pathway that their identifiers have in BiGG, VMH, KEGG or MetaCyc, so a group may be only a fragment of its pathway.

1. Deoxycytidine kinase (ADADir), EC 2.7.1.145, 2.7.1.213, 2.7.1.74
   ATP + Deoxycytidine -> ADP + DCMP + H+  (cytosol)
   Genes: CHCC10675_ID_10_77

2. NAD kinase  GTP (NADK1), EC 2.7.1.23
   GTP + NAD+ -> GDP + H+ + NADP+  (cytosol)
   Genes: CHCC10675_ID_16_6

3. NAD kinase  dATP (NADK2), EC 2.7.1.23
   DATP + NAD+ -> DADP + H+ + NADP+  (cytosol)
   Genes: CHCC10675_ID_16_6

4. NAD kinase  dGTP (NADK3), EC 2.7.1.23
   DGTP + NAD+ -> DGDP + H+ + NADP+  (cytosol)
   Genes: CHCC10675_ID_16_6

5. NAD kinase  dCTP (NADK4), EC 2.7.1.23
   DCTP + NAD+ -> DCDP + H+ + NADP+  (cytosol)
   Genes: CHCC10675_ID_16_6

6. NAD kinase  dTTP (NADK5), EC 2.7.1.23
   DTTP + NAD+ -> DTDP + H+ + NADP+  (cytosol)
   Genes: CHCC10675_ID_16_6

7. Phosphoribosylformylglycinamidine synthase (PRFGS_1), EC 6.3.5.3
   ATP + N2-Formyl-N1-(5-phospho-D-ribosyl)glycinamide + L-Glutamine + H2O -> ADP + 2-(Formamido)-N1-(5-phospho-D-ribosyl)acetamidine + L-Glutamate + 2 H+ + Phosphate  (cytosol)
   Genes: CHCC10675_ID_48_6 and CHCC10675_ID_48_7 and CHCC10675_ID_48_8

8. Phosphoribosylaminoimidazole synthetase (PRAIS_1), EC 6.3.3.1
   ATP + 2-(Formamido)-N1-(5-phospho-D-ribosyl)acetamidine -> ADP + 5-amino-1-(5-phospho-D-ribosyl)imidazole + H+ + Phosphate  (cytosol)
   Genes: CHCC10675_ID_11_3

Genes: CHCC10675_ID_10_77, CHCC10675_ID_16_6, CHCC10675_ID_11_3, CHCC10675_ID_48_6, CHCC10675_ID_48_7, CHCC10675_ID_48_8